Pyrimidine metabolism in an organism or community that the file does not name
Subsystem of AAA044O16 (joshamilton/Hamilton_acI_2017), a genome-scale metabolic model of an organism or community that the file does not name. It holds 23 reactions and 20 genes.
The model file names no subsystems; reactions are grouped by the subsystem or pathway that their identifiers have in BiGG, VMH, KEGG or MetaCyc, so a group may be only a fragment of its pathway.

- L-Aspartate + Carbamoylphosphate -> N-Carbamoyl-L-aspartate in the cytosol. Carbamoyl-phosphate:L-aspartate carbamoyltransferase (EC 2.1.3.2), encoded by AAA044O16_CDS_2741.
- S-Dihydroorotate <-> N-Carbamoyl-L-aspartate in the cytosol. (S)-Dihydroorotate amidohydrolase (EC 3.5.2.3), encoded by AAA044O16_CDS_2742.
- S-Dihydroorotate -> Orotate in the cytosol. (S)-Dihydroorotate:oxygen oxidoreductase (EC 1.3.3.1, 1.3.98.1), encoded by AAA044O16_CDS_1540 and AAA044O16_CDS_1539.
- PRPP + Orotate -> Orotidylic acid in the cytosol. Orotidine-5'-phosphate:pyrophosphate phosphoribosyltransferase (EC 2.4.2.10), encoded by AAA044O16_CDS_2283.
- Orotidylic acid -> UMP in the cytosol. Orotidine-5'-phosphate carboxy-lyase (EC 4.1.1.23), encoded by AAA044O16_CDS_1538.
- UMP -> Uridine in the cytosol. Uridine 5'-monophosphate phosphohydrolase (EC 3.1.3.5), encoded by AAA044O16_CDS_1743.
- CMP -> Cytidine in the cytosol. Cytidine-5'-monophosphate phosphohydrolase (EC 3.1.3.5, 3.1.3.91), encoded by AAA044O16_CDS_1743.
- Cytidine -> Uridine in the cytosol. Cytidine aminohydrolase (EC 3.5.4.5), encoded by AAA044O16_CDS_1627.
- dCMP -> Deoxycytidine in the cytosol. 2'-Deoxycytidine 5'-monophosphate phosphohydrolase (EC 3.1.3.-, 3.1.3.5), encoded by AAA044O16_CDS_1743.
- Deoxycytidine -> Deoxyuridine in the cytosol. Deoxycytidine aminohydrolase (EC 3.5.4.14, 3.5.4.5), encoded by AAA044O16_CDS_1627.
- Deoxyuridine <-> dUMP in the cytosol. ATP:deoxyuridine 5'-phosphotransferase (EC 2.7.1.21), encoded by AAA044O16_CDS_1518.
- dUMP -> Deoxyuridine in the cytosol. 5'-nucleotidase (dUMP) (EC 3.1.3.5), encoded by AAA044O16_CDS_1743.
- Deoxyuridine <-> Uracil + deoxyribose-1-phosphate in the cytosol. deoxyuridine:orthophosphate 2-deoxy-D-ribosyltransferase (EC 2.4.2.1, 2.4.2.23, 2.4.2.3), encoded by AAA044O16_CDS_1620.
- Uracil + PRPP -> UMP in the cytosol. UMP:pyrophosphate phosphoribosyltransferase (EC 2.4.2.9), encoded by (AAA044O16_CDS_1755 or AAA044O16_CDS_2740) and AAA044O16_CDS_2740.
- Uracil + ribose-5-phosphate -> Pseudouridine 5'-phosphate in the cytosol. Uracil hydro-lyase (adding D-ribose 5-phosphate) (EC 3.2.-.-, 4.2.1.70), encoded by (AAA044O16_CDS_1673 and AAA044O16_CDS_2551) or unknown genes and AAA044O16_CDS_1402 and unknown gene and AAA044O16_CDS_1487).
- Thymidine <-> Thymine + deoxyribose-1-phosphate in the cytosol. Thymidine:orthophosphate deoxyribosyltransferase (EC 2.4.2.2, 2.4.2.4), encoded by AAA044O16_CDS_1626.
- dCTP -> dUTP in the cytosol. dCTP aminohydrolase (EC 3.5.4.13), encoded by AAA044O16_CDS_2293.
- trdox <-> trdrd in the cytosol. TRDR (EC 1.6.4.5, 1.8.1.9), encoded by AAA044O16_CDS_2313.
- Thymidine <-> dTMP in the cytosol. ATP:thymidine 5'-phosphotransferase (EC 2.7.1.21), encoded by AAA044O16_CDS_1518.
- dTMP -> Thymidine in the cytosol. Thymidylate 5'-phosphohydrolase (EC 3.1.3.35, 3.1.3.5), encoded by AAA044O16_CDS_1743.
- UTP <-> CTP in the cytosol. UTP:ammonia ligase(ADP-forming) (EC 6.3.4.2), encoded by AAA044O16_CDS_1481.
- CTP -> UTP in the cytosol. CTP aminohydrolase (EC 3.5.4.13), encoded by AAA044O16_CDS_2293.
- UTP -> CTP in the cytosol. UTP:ammonia ligase(ADP-forming) (EC 6.3.4.2), encoded by AAA044O16_CDS_1481.